One subsystem of L_lactis_NZ9000 (DriesClose/Validation-PaRMMoSaHN), a genome-scale metabolic model of an organism or community that the file does not name: 42 reactions and 2 genes.

reaction | equation | compartment | EC | gene rule | PMID
2,5-dioxopentanoate:NADP+ 5-oxidoreductase | H2O + NADP + 2,5-Dioxopentanoate <-> 2 H+ + 2-Oxoglutarate + NADPH | cytosol | 1.2.1.3, 1.1.1.70 | KDHFCO_12640 | -
Acetaldehyde:NAD+ oxidoreductase | H2O + NAD + Acetaldehyde -> 2 H+ + NADH + Acetate | cytosol | 1.2.1.3, 1.1.1.70 | KDHFCO_12640 | -
3-aminopropanal:NAD+ oxidoreductase | 2 H+ + NADH + beta-Alanine <-> H2O + NAD + 3-Aminopropanal | cytosol | 1.2.1.3, 1.1.1.70 | KDHFCO_12640 | -
D-Glyceraldehyde:NAD+ oxidoreductase | H2O + NAD + D-Glyceraldehyde -> 2 H+ + NADH + Glycerate | cytosol | 1.2.1.3, 1.1.1.70 | KDHFCO_12640 | -
4-Aminobutyraldehyde:NAD+ oxidoreductase | H2O + NADP + 4-Aminobutanal -> 2 H+ + NADPH + GABA | cytosol | 1.2.1.3, 1.1.1.70 | KDHFCO_12640 | -
Tryptamine:oxygen oxidoreductase(deaminating)(flavin-containing) | H2O + O2 + Tryptamine -> NH3 + H2O2 + Indoleacetaldehyde | cytosol | 1.4.3.4, 1.4.3.9 | KDHFCO_01795 | -
Indole-3-acetaldehyde:NAD+ oxidoreductase | H2O + NAD + Indoleacetaldehyde <-> 2 H+ + NADH + Indoleacetate | cytosol | 1.2.1.3, 1.1.1.70 | KDHFCO_12640 | -
Tyramine:oxygen oxidoreductase(deaminating)(flavin-containing) | H2O + O2 + Tyramine -> NH3 + H2O2 + 4-Hydroxyphenylacetaldehyde | cytosol | 1.4.3.4, 1.4.3.9 | KDHFCO_01795 | -
Aminoacetone:oxygen oxidoreductase(deaminating)(flavin-containing) | H2O + O2 + Aminoacetone -> NH3 + H2O2 + 2-Oxopropanal | cytosol | 1.4.3.4, 1.4.3.9 | KDHFCO_01795 | -
ALDEHYDE DEHYDROGENASE | H2O + NAD + 2-Oxopropanal -> 2 H+ + Pyruvate + NADH | cytosol | 1.2.1.3, 1.1.1.70 | KDHFCO_12640 | -
4-[(1R)-2-Amino-1-hydroxyethyl]-1,2-benzenediol:oxygen oxidoreductase(deaminating)(flavin-containing) | H2O + O2 + Arterenol -> NH3 + H2O2 + 3,4-Dihydroxymandelaldehyde | cytosol | 1.4.3.4, 1.4.3.9 | KDHFCO_01795 | -
3,4-Dihydroxymandelaldehyde:NAD+ oxidoreductase | H2O + NAD + 3,4-Dihydroxymandelaldehyde <-> 2 H+ + NADH + Dihydroxymandelic acid | cytosol | 1.2.1.3, 1.1.1.70 | KDHFCO_12640 | -
4-aminobutanal:NAD+ 1-oxidoreductase | H2O + NAD + 4-Aminobutanal -> 2 H+ + NADH + GABA | cytosol | 1.2.1.3, 1.1.1.70 | KDHFCO_12640 | -
Phenethylamine:oxygen oxidoreductase (deaminating) | H2O + O2 + Phenethylamine -> NH3 + H2O2 + alpha-Tolualdehyde | cytosol | 1.4.3.4, 1.4.3.9 | KDHFCO_01795 | -
5-Hydroxytryptamine:oxygen oxidoreductase(deaminating)(flavin-containing) | H2O + O2 + Serotonin -> NH3 + H2O2 + 5-Hydroxyindoleacetaldehyde | cytosol | 1.4.3.4, 1.4.3.9 | KDHFCO_01795 | -
5-Hydroxyindoleacetaldehyde:NAD+ oxidoreductase | H2O + NAD + 5-Hydroxyindoleacetaldehyde <-> 2 H+ + NADH + 5-Hydroxyindoleacetate | cytosol | 1.2.1.3, 1.1.1.70 | KDHFCO_12640 | -
4-[(1R)-1-Hydroxy-2-(methylamino)ethyl]-1,2-benzenediol:oxygen oxidoreductase(deaminating)(flavin-containing) | H2O + O2 + L-Adrenaline -> H2O2 + Methanamine + 3,4-Dihydroxymandelaldehyde | cytosol | 1.4.3.4, 1.4.3.9 | KDHFCO_01795 | -
2-Propyn-1-al:NAD+ oxidoreductase | H2O + NAD + 2-Propyn-1-al <-> 2 H+ + NADH + Propynoate | cytosol | 1.2.1.3, 1.1.1.70 | KDHFCO_12640 | -
D-Glucuronolactone:NAD+ oxidoreductase | 2 H2O + NAD + Glucurone -> 3 H+ + NADH + D-Glucarate | cytosol | 1.2.1.3, 1.1.1.70 | KDHFCO_12640 | -
4-Trimethylammoniobutanal:NAD+ 1-oxidoreductase | H2O + NAD + 4-Trimethylammoniobutanal <-> 2 H+ + NADH + gamma-butyrobetaine | cytosol | 1.2.1.3, 1.1.1.70 | KDHFCO_12640 | -
(S)-Methylmalonate semialdehyde:NAD+ oxidoreductase | H2O + NAD + 3-Oxo-2-methylpropanoate <-> 2 H+ + NADH + Methylmalonate | cytosol | 1.2.1.3, 1.1.1.70 | KDHFCO_12640 | -
N-Acetylputrescine:oxygen oxidoreductase(deaminating)(flavin-containing) | H2O + O2 + N-Acetylputrescine -> NH3 + H2O2 + N4-Acetylaminobutanal | cytosol | 1.4.3.4, 1.4.3.9 | KDHFCO_01795 | -
N4-Acetylaminobutanal:NAD+ oxidoreductase | H2O + NAD + N4-Acetylaminobutanal <-> 2 H+ + NADH + 4-Acetamidobutanoate | cytosol | 1.2.1.3, 1.1.1.70 | KDHFCO_12640 | -
Imidazole acetaldehyde:NAD+ oxidoreductase | H2O + NAD + Imidazole acetaldehyde <-> 2 H+ + NADH + 4-Imidazoleacetate | cytosol | 1.2.1.3, 1.1.1.70 | KDHFCO_12640 | -
4-(2-Aminoethyl)-1,2-benzenediol:oxygen oxidoreductase(deaminating)(flavin-containing) | H2O + O2 + Dopamine -> NH3 + H2O2 + Protocatechuatealdehyde | cytosol | 1.4.3.4, 1.4.3.9 | KDHFCO_01795 | -
3,4-Dihydroxyphenylacetaldehyde:NAD+ oxidoreductase | H2O + NAD + Protocatechuatealdehyde <-> 2 H+ + NADH + Homoprotocatechuate | cytosol | 1.2.1.3, 1.1.1.70 | KDHFCO_12640 | -
3alpha,7alpha-Dihydroxy-5beta-cholestan-26-al:NAD+ oxidoreductase | H2O + NAD + 3alpha,7alpha-Dihydroxy-5beta-cholestan-26-al <-> 2 H+ + NADH + 3alpha,7alpha-Dihydroxy-5beta-cholestanate | cytosol | 1.2.1.3, 1.1.1.70 | KDHFCO_12640 | -
N-Methylhistamine:oxygen oxidoreductase (deaminating) (copper-containing) | H2O + O2 + 3-Methylhistamine -> NH3 + H2O2 + Methylimidazoleacetaldehyde | cytosol | 1.4.3.4, 1.4.3.9 | KDHFCO_01795 | -
3-Methoxytyramine:oxygen oxidoreductase (deaminating) (copper-containing) | H2O + O2 + 3-Methoxytyramine -> NH3 + H2O2 + 3-Methoxy-4-hydroxyphenylacetaldehyde | cytosol | 1.4.3.4, 1.4.3.9 | KDHFCO_01795 | -
L-Normetanephrine:oxygen oxidoreductase (deaminating) (copper-containing) | H2O + O2 + L-Normetanephrine -> NH3 + H2O2 + 3-Methoxy-4-hydroxyphenylglycolaldehyde | cytosol | 1.4.3.4, 1.4.3.9 | KDHFCO_01795 | -
3-Methoxy-4-hydroxyphenylglycolaldehyde:NAD+ oxidoreductase | H2O + NAD + 3-Methoxy-4-hydroxyphenylglycolaldehyde <-> 2 H+ + NADH + Vanillylmandelic acid | cytosol | 1.2.1.3, 1.1.1.70 | KDHFCO_12640 | -
L-Metanephrine:oxygen oxidoreductase (deaminating) (flavin-containing) | H2O + O2 + L-Metanephrine -> H2O2 + Methanamine + 3-Methoxy-4-hydroxyphenylglycolaldehyde | cytosol | 1.4.3.4, 1.4.3.9 | KDHFCO_01795 | -
3-Hydroxykynurenamine:oxygen oxidoreductase(deaminating)(flavin-containing) | O2 + 3-Hydroxykynurenamine -> NH3 + H2O2 + Quinoline-4,8-diol | cytosol | 1.4.3.4, 1.4.3.9 | KDHFCO_01795 | -
5-Hydroxykynurenamine:oxygen oxidoreductase(deaminating)(flavin-containing) | O2 + 5-Hydroxykynurenamine -> NH3 + H2O2 + Quinoline-4,6-diol | cytosol | 1.4.3.4, 1.4.3.9 | KDHFCO_01795 | -
Chloroacetaldehyde:NAD+ oxidoreductase | H2O + NAD + 2-Chloroethanal <-> 2 H+ + NADH + Chloroacetic acid | cytosol | 1.2.1.3, 1.1.1.70 | KDHFCO_12640 | -
Aldehyde:NAD+ oxidoreductase | H2O + NAD + Perillaldehyde <-> 2 H+ + NADH + Perillic acid | cytosol | 1.2.1.3, 1.1.1.70 | KDHFCO_12640 | -
1-octanal dehydrogenase (NAD+) | H2O + NAD + octanal <-> 2 H+ + NADH + octanoate | cytosol | 1.2.1.3, 1.1.1.70 | KDHFCO_12640 | -
fatty aldehyde dehydrogenase | H2O + NAD + 1-Octanal <-> 2 H+ + NADH + octanoate | cytosol | 1.2.1.3, 1.1.1.70 | KDHFCO_12640 | -
didemethylcitalopram:oxygen oxidoreductase(deaminating)(flavin-containing) | H2O + O2 + Didemethylcitalopram -> NH3 + H2O2 + Citalopram aldehyde | cytosol | 1.4.3.4, 1.4.3.9 | KDHFCO_01795 | -
Citalopram:oxygen oxidoreductase(deaminating)(flavin-containing) | H2O + O2 + Citalopram -> H2O2 + Citalopram aldehyde + (CH3)2NH | cytosol | 1.4.3.4, 1.4.3.9 | KDHFCO_01795 | -
Demethylcitalopram:oxygen oxidoreductase(deaminating)(flavin-containing) | H2O + O2 + Demethylcitalopram -> H2O2 + Methanamine + Citalopram aldehyde | cytosol | 1.4.3.4, 1.4.3.9 | KDHFCO_01795 | -
3-Butyn-1-al:NAD+ oxidoreductase | H2O + NAD + 3-Butyn-1-al <-> 2 H+ + NADH + 3-Butynoate | cytosol | 1.2.1.3, 1.1.1.70 | KDHFCO_12640 | -

Subsystem: dopamine degradation